Squalene and cholesterol synthesis in Staphylococcus aureus A9765
Subsystem of AGORA2 Staphylococcus aureus A9765, a genome-scale metabolic model of Staphylococcus aureus A9765, version 2.01. It holds 5 reactions and 6 genes.

1. Hydroxymethylglutaryl CoA synthase (HMGCOAS), EC 2.3.3.10
   CoA + H+ + Hydroxymethylglutaryl-CoA ⇌ Acetoacetyl-CoA + Acetyl-CoA + H2O  (cytosol)
   Genes: SAPG_RS12870 or SAPG_RS20080

2. Mevalonate Kinase (ATP) Cytosol (MEVK1c)
   ATP + (R)-mevalonate → (R)-5-phosphonatomevalonate(3-) + ADP + H+  (cytosol)
   Genes: SAPG_RS16095

3. Phosphomevalonate Kinase, Cytosol (PMEVKc)
   (R)-5-phosphonatomevalonate(3-) + ATP → (R)-5-Diphosphomevalonate + ADP  (cytosol)
   Genes: SAPG_RS16105

4. Diphosphomevalonate Decarboxylase, Cytosol (DPMVDc)
   (R)-5-Diphosphomevalonate + ATP → ADP + CO2 + Isopentenyl diphosphate + phosphate  (cytosol)
   Genes: SAPG_RS16100

5. Isopentenyl-Diphosphate D-Isomerase (IPDDI), EC 5.3.3.2
   Isopentenyl diphosphate ⇌ Dimethylallyl diphosphate  (cytosol)
   Genes: SAPG_RS15645

Genes: SAPG_RS16100, SAPG_RS12870, SAPG_RS20080, SAPG_RS15645, SAPG_RS16095, SAPG_RS16105